Reactions with no subsystem in an organism or community that the file does not name
Subsystem of CHCC6086 (Chrats-Melkonian/mi_cheese), a genome-scale metabolic model of an organism or community that the file does not name. It holds 16 reactions and 11 genes.

- Acetaldehyde + H+ + NADPH -> Ethanol + NADP+ in the cytosol. Alcohol dehydrogenase (ethanol, NADP) (EC 1.1.1.71), encoded by CHCC6086_ID_6_68.
- NADP+ + Butanol -> Butanal + H+ + NADPH in the cytosol. Alcohol dehydrogenase (butanol) NADP depnedent (EC 1.1.1, 1.1.1.-, 1.1.1.1), no gene assigned.
- Reduced FMN + NADP+ -> FMN + H+ + NADPH in the cytosol. NAD(P)H-flavin oxidoreductase (EC 1.5.1.39), no gene assigned.
- Glutaredoxin (oxidized) + 2 Reduced glutathione -> Glutaredoxin (reduced) + Oxidized glutathione in the cytosol. Glutaredoxin reductase (EC 1.8.4.2), no gene assigned.
- Oxidized glutathione + 2 H2O <-> 2 Reduced glutathione + Hydrogen peroxide in the extracellular space. Glutathione peroxidase, encoded by CHCC6086_ID_11_378.
- 5-Formamido-1-(5-phospho-D-ribosyl)imidazole-4-carboxamide -> H2O + IMP in the cytosol. IMP cyclohydrolase (EC 3.5.4.10), encoded by CHCC6086_ID_19_209.
- (S)-2-Acetolactate + H+ + NADPH -> (R)-2,3-Dihydroxy-3-methylbutanoate + NADP+ in the cytosol. Acetohydroxy acid isomeroreductase (EC 1.1.1.86), encoded by CHCC6086_ID_11_167.
- 3-Oxooctanoyl-CoA + CoA -> Acetyl-CoA + Hexanoyl-CoA (n-C6:0CoA) in the cytosol. 3-ketoacyl-CoA thiolase (EC 2.3.1.9), no gene assigned.
- Acetoacetyl-CoA + Acetyl-CoA + H2O -> CoA + H+ + Hydroxymethylglutaryl CoA C27H39N7O20P3S in the cytosol. Hydroxymethylglutaryl CoA synthase (ir) (EC 2.3.3.10), encoded by CHCC6086_ID_19_156.
- 2 H+ + 2 NADPH + Hydroxymethylglutaryl CoA C27H39N7O20P3S -> CoA + 2 NADP+ + R Mevalonate in the cytosol. Hydroxymethylglutaryl CoA reductase (ir) (EC 1.1.1.34), encoded by CHCC6086_ID_19_158.
- CoA + Pyruvate + Ferredoxin (oxidized form 4:2) <-> Acetyl-CoA + CO2 + H+ + Ferredoxin (reduced form 4:2) in the cytosol. Pyruvate synthase, encoded by CHCC6086_ID_15_145.
- Nicotinate D-ribonucleotide + Diphosphate <-> H+ + Nicotinate + 5-Phospho-alpha-D-ribose 1-diphosphate in the cytosol. Nicotinate phosphoribosyltransferase, encoded by CHCC6086_ID_11_49.
- 3-Phospho-D-glycerate <-> D-Glycerate 2-phosphate in the cytosol. Phosphoglycerate mutase (EC 5.4.2.12), encoded by CHCC6086_ID_8_17.
- H2O + L Cystathionine -> 2-Oxobutanoate + L-Cysteine + Ammonium in the cytosol. Cystathionine g lyase, encoded by CHCC6086_ID_23_70.
- L-Cysteine + O-Succinyl-L-homoserine -> H+ + Succinate + L Cystathionine in the cytosol. O succinylhomoserine lyase  L cysteine, encoded by CHCC6086_ID_1_9.
- 0.000215957 10-Formyltetrahydrofolate + 0.497466 L-Alanine + 0.000215957 S-Adenosyl-L-methionine + 0.286451 L-Arginine + 0.233442 L-Asparagine + 0.233442 L-Aspartate + 52.4155 ATP + 0.00504062 Calcium + 0.00504062 Chloride + 0.000557809 CoA + 9.68419e-05 Co2+ + 0.129292 CTP + 0.000686609 Cu2+ + 0.0886878 L-Cysteine + 0.0253397 DATP + 0.0261638 DCTP + 0.0261638 DGTP + 0.0253397 DTTP + 0.000215957 FAD + 0.00650293 Fe2+ + 0.00756142 Fe3+ + 0.254849 L-Glutamine + 0.254849 L-Glutamate + 0.59329 Glycine + 0.208303 GTP + 47.0666 H2O + 0.0917461 L-Histidine + 0.281354 L-Isoleucine + 0.189029 Potassium + 0.436303 L-Leucine + 0.332324 L-Lysine + 0.148832 L-Methionine + 0.00840103 Magnesium + 0.000215957 5,10-Methylenetetrahydrofolate + 0.000669178 Mn2+ + 9.68419e-05 Menaquinol 8 + 0.00177318 NAD+ + 0.000432883 NADP+ + 0.179414 L-Phenylalanine + 0.214074 L-Proline + 0.000215957 Pyridoxal 5'-phosphate + 0.000215957 Riboflavin + 0.208977 L-Serine + 0.004201 Sulfate + 0.000215957 5,6,7,8-Tetrahydrofolate + 0.000215957 Thiamine diphosphate + 0.245675 L-Threonine + 0.0550478 L-Tryptophan + 0.133541 L-Tyrosine + 0.0968419 Undecaprenyl-diphospho-N-acetylmuramoyl-(N-acetylglucosamine)-L-ala-D-glu-meso-2,6-diaminopimeloyl-D-ala-D-ala + 0.139553 UTP + 0.409798 L-Valine + 0.000330231 Zinc -> 52.2462 ADP + 52.2462 H+ + 52.242 Phosphate + 0.749462 Diphosphate in the cytosol. Biomass reaction, no gene assigned.

Genes: CHCC6086_ID_6_68, CHCC6086_ID_23_70, CHCC6086_ID_11_378, CHCC6086_ID_19_158, CHCC6086_ID_19_156, CHCC6086_ID_19_209, CHCC6086_ID_11_167, CHCC6086_ID_11_49, CHCC6086_ID_8_17, CHCC6086_ID_15_145, CHCC6086_ID_1_9